A KEGG organism pathway
Organism: Borrelia afzelii (Maryland) (Prokaryotes > Bacteria > Spirochaetota > Borreliella)
Genes are placed on KEGG's reference pathway by orthology. The organism may not use every step.

Reaction sequence 1
1. Glycerone phosphate <=> D-Glyceraldehyde 3-phosphate. D-Glyceraldehyde 3-phosphate <=> Glycerone phosphate (R01015, EC 5.3.1.1). Catalysed by triosephosphate isomerase (TIM): tpiA (BafPKo_0054).
2. D-Glyceraldehyde 3-phosphate <=> 3-Phospho-D-glyceroyl phosphate. D-Glyceraldehyde 3-phosphate + Orthophosphate + NAD+ <=> 3-Phospho-D-glyceroyl phosphate + NADH + H+ (R01061, EC 1.2.1.12). Catalysed by glyceraldehyde 3-phosphate dehydrogenase (phosphorylating): gap (BafPKo_0056).
3. 3-Phospho-D-glyceroyl phosphate <=> 3-Phospho-D-glycerate. ATP + 3-Phospho-D-glycerate <=> ADP + 3-Phospho-D-glyceroyl phosphate (R01512, EC 2.7.2.3). Catalysed by phosphoglycerate kinase: pgk (BafPKo_0055).
4. 3-Phospho-D-glycerate <=> 2-Phospho-D-glycerate. 2-Phospho-D-glycerate <=> 3-Phospho-D-glycerate (R01518, EC 5.4.2.11). Catalysed by 2,3-bisphosphoglycerate-dependent phosphoglycerate mutase: gpmA (BafPKo_0682).
5. 2-Phospho-D-glycerate <=> Phosphoenolpyruvate. 2-Phospho-D-glycerate <=> Phosphoenolpyruvate + H2O (R00658, EC 4.2.1.11). Catalysed by enolase 1/2/3: eno (BafPKo_0337).
6. Phosphoenolpyruvate => Pyruvate. ATP + Pyruvate <=> ADP + Phosphoenolpyruvate (R00200, EC 2.7.1.40). Catalysed by pyruvate kinase: pyk (BafPKo_0348).

Reaction sequence 2 (genes listed for only part of it)
1. L-Methionine => S-Adenosyl-L-methionine. Orthophosphate + Diphosphate + S-Adenosyl-L-methionine <=> ATP + L-Methionine + H2O (R00177, EC 2.5.1.6). Catalysed by S-adenosylmethionine synthetase: metK (BafPKo_0375).
2. S-Adenosyl-L-methionine => S-Adenosyl-L-homocysteine. Reaction R10404. No gene is listed for this step.
3. S-Adenosyl-L-homocysteine => S-Ribosyl-L-homocysteine. S-Adenosyl-L-homocysteine + H2O <=> S-Ribosyl-L-homocysteine + Adenine (R00194, EC 3.2.2.9). Catalysed by adenosylhomocysteine nucleosidase: mtnN (BafPKo_0374), mtnN (BafPKo_0604), mtnN (BafPKo_J0008), mtnN (BafPKo_J0033).
4. S-Ribosyl-L-homocysteine => L-Homocysteine. S-Ribosyl-L-homocysteine <=> (S)-4,5-Dihydroxypentane-2,3-dione + L-Homocysteine (R01291, EC 4.4.1.21). Catalysed by S-ribosylhomocysteine lyase: BafPKo_0376.
5. L-Homocysteine => L-Cystathionine. Reaction R10305. No gene is listed for this step.
6. L-Cystathionine => L-Cysteine. Reaction R01001. No gene is listed for this step.

Reaction sequence 3 (genes listed for only part of it)
1. D-Ribulose 5-phosphate + Formaldehyde <=> D-arabino-Hex-3-ulose 6-phosphate. Reaction R05338. No gene is listed for this step.
2. D-arabino-Hex-3-ulose 6-phosphate <=> D-Fructose 6-phosphate. Reaction R05339. No gene is listed for this step.
3. D-Fructose 6-phosphate <=> D-Fructose 1,6-bisphosphate. ATP + D-Fructose 6-phosphate <=> ADP + D-Fructose 1,6-bisphosphate (R00756, EC 2.7.1.11). Catalysed by 6-phosphofructokinase 1: pfk6 (BafPKo_0751).
4. D-Fructose 1,6-bisphosphate <=> D-Glyceraldehyde 3-phosphate. D-Fructose 1,6-bisphosphate <=> Glycerone phosphate + D-Glyceraldehyde 3-phosphate (R01068, EC 4.1.2.13). Catalysed by fructose-bisphosphate aldolase, class II: fbaA (BafPKo_0456).

Further reactions
  Carbamoyl phosphate + L-Ornithine => L-Citrulline. Carbamoyl phosphate + L-Ornithine <=> Orthophosphate + L-Citrulline (R01398, EC 2.1.3.3). Catalysed by ornithine carbamoyltransferase: BafPKo_0870.
  D-Ribulose 5-phosphate <=> D-Ribose 5-phosphate. D-Ribose 5-phosphate <=> D-Ribulose 5-phosphate (R01056, EC 5.3.1.6). Catalysed by ribose 5-phosphate isomerase A: rpiA (BafPKo_0681).
  D-Ribose 5-phosphate => 5-Phospho-alpha-D-ribose 1-diphosphate. ATP + D-Ribose 5-phosphate <=> AMP + 5-Phospho-alpha-D-ribose 1-diphosphate (R01049, EC 2.7.6.1). Catalysed by ribose-phosphate pyrophosphokinase: prs (BafPKo_0559).
  Glycine <=> L-Serine. 5,10-Methylenetetrahydrofolate + Glycine + H2O <=> Tetrahydrofolate + L-Serine (R00945, EC 2.1.2.1). Catalysed by glycine hydroxymethyltransferase: glyA (BafPKo_0618).

Name of this pathway: Biosynthesis of amino acids - Borrelia afzelii (Maryland)
KEGG pathway bafz01230
Class: Pathway map

Modules complete in this genome
  Glycolysis, core module involving three-carbon compounds (M00002)
  PRPP biosynthesis, ribose-5P => PRPP (M00005)
